One subsystem of KBase model GCF_001941825.1, a genome-scale metabolic model of Massilia putida: 8 reactions and 26 genes.
The model file names no subsystems; reactions are grouped by the subsystem or pathway that their identifiers have in BiGG, VMH, KEGG or MetaCyc, so a group may be only a fragment of its pathway.

1. maltose glucohydrolase, EC 3.2.1.20
   H2O + Maltose -> 2 D-Glucose  (cytosol)
   Genes: (BVG12_RS23205 and BVG12_RS24345 and BVG12_RS04515 and BVG12_RS04885 and BVG12_RS31350) or (BVG12_RS14925 and BVG12_RS05740 and BVG12_RS31305 and BVG12_RS12570 and BVG12_RS14920 and BVG12_RS05535)

2. alpha,alpha-Trehalose:orthophosphate beta-D-glucosyltransferase, EC 2.4.1.64
   Phosphate + TRHL <-> D-Glucose + beta-D-Glucose 1-phosphate  (cytosol)
   Genes: BVG12_RS26740

3. Maltose:phosphate 1-beta-D-glucosyltransferase, EC 2.4.1.8
   Phosphate + Maltose <-> D-Glucose + beta-D-Glucose 1-phosphate  (cytosol)
   Genes: BVG12_RS26740

4. beta-D-Glucose 1-phosphate 1,6-phosphomutase, EC 5.4.2.6
   beta-D-Glucose 1-phosphate <-> beta-D-Glucose 6-phosphate  (cytosol)
   Genes: BVG12_RS26745 and BVG12_RS32985

5. cellobiose glucohydrolase, EC 3.2.1.21
   H2O + CELB -> 2 beta-D-Glucose  (cytosol)
   Genes: (BVG12_RS05170 and BVG12_RS24070 and BVG12_RS05790 and BVG12_RS29445 and BVG12_RS06090 and BVG12_RS31720 and BVG12_RS06630 and BVG12_RS21355) or (BVG12_RS03520 and BVG12_RS05165)

6. Sucrose 6-phosphate fructohydrolase, EC 3.2.1.26
   H2O + 6-Phosphosucrose <-> D-glucose-6-phosphate + D-Fructose  (cytosol)
   Genes: BVG12_RS09305

7. CTP:alpha-D-glucose-1-phosphate cytidylyltransferase, EC 2.7.7.33
   CTP + Glucose-1-phosphate <-> PPi + CDP-glucose  (cytosol)
   Genes: BVG12_RS14095

8. cellobiose glucohydrolase, EC 3.2.1.21, 3.2.1.74
   H2O + CELB -> 2 D-Glucose  (cytosol)
   Genes: BVG12_RS05170 and BVG12_RS24070 and BVG12_RS05790 and BVG12_RS29445 and BVG12_RS06090 and BVG12_RS31720 and BVG12_RS06630 and BVG12_RS21355

Subsystem: Starch and sucrose metabolism